Roseibacterium-elongatum (paromita98/RECONSTRUCTION-OF-GENOME-SCALE-METABOLIC-MODEL): starch degradation I
Organism: Roseicyclus elongatus
13 reactions and 4 genes.

reaction | equation | compartment | EC | gene rule | PMID
rxn00575_c0: sucrose glucohydrolase | H2O + Sucrose → D-Glucose + D-Fructose | cytosol | 3.2.1.20 | NZ_CP004372_1_2685400_2683952 or NZ_CP004372_1_2879060_2880931 or NZ_CP004372_1_2940575_2938971 | -
rxn05746_c0: Maltodextrin glucosidase (maltotriose) | H2O + Amylotriose → D-Glucose + Maltose | cytosol | 3.2.1.20 | NZ_CP004372_1_2685400_2683952 or NZ_CP004372_1_2940575_2938971 | -
rxn00022_c0: maltose glucohydrolase | H2O + Maltose → 2 D-Glucose | cytosol | 3.2.1.20 | NZ_CP004372_1_2685400_2683952 or NZ_CP004372_1_2940575_2938971 | -
rxn09989_c0: Maltodextrin glucosidase (dextrin) | 5 H2O + Dextrin → 6 D-Glucose | cytosol | 3.2.1.20 | NZ_CP004372_1_2685400_2683952 or NZ_CP004372_1_2940575_2938971 | -
rxn15010_c0: maltose glucohydrolase | H2O + alpha-Maltose → 2 ALPHA-D-GLUCOSE | cytosol | 3.2.1.20 | NZ_CP004372_1_2685400_2683952 or NZ_CP004372_1_2940575_2938971 | -
rxn15011_c0: maltose glucohydrolase | H2O + beta-Maltose → 2 ALPHA-D-GLUCOSE | cytosol | 3.2.1.20 | NZ_CP004372_1_2685400_2683952 or NZ_CP004372_1_2940575_2938971 | -
rxn15067_c0: sucrose glucohydrolase | H2O + Sucrose → beta-D-Glucose + D-Fructose | cytosol | 3.2.1.20 | NZ_CP004372_1_2685400_2683952 or NZ_CP004372_1_2940575_2938971 | -
rxn15068_c0: sucrose glucohydrolase | H2O + Sucrose → D-Fructose + ALPHA-D-GLUCOSE | cytosol | 3.2.1.20 | NZ_CP004372_1_2685400_2683952 or NZ_CP004372_1_2940575_2938971 | -
rxn90024_c0: maltodextrin glucosidase | 3 H2O + Maltodextrin → 4 D-Glucose | cytosol | 3.2.1.20 | NZ_CP004372_1_2685400_2683952 or NZ_CP004372_1_2940575_2938971 | -
rxn90034_c0: alpha or beta glcosidase (acting on maltotridecaose) | Maltotridecaose-e0 + 6 H2O → D-Glucose + 6 Maltose | extracellular space | 3.2.1.1 | NZ_CP004372_1_2940599_2938992 | -
rxn90035_c0: alpha or beta glcosidase (acting on maltooctaose) | 3 H2O + Maltooctaose-e0 → 4 Maltose | extracellular space | 3.2.1.1 | NZ_CP004372_1_2940599_2938992 | -
rxn90036_c0: alpha or beta glcosidase (acting on maltohexose) | 2 H2O + Maltohexaose-e0 → 3 Maltose | extracellular space | 3.2.1.1 | NZ_CP004372_1_2940599_2938992 | -
rxn90037_c0: alpha or beta glcosidase (acting on maltoundecaose) | 5 H2O + Maltoundecaose-e0 → D-Glucose + 5 Maltose | extracellular space | 3.2.1.1 | NZ_CP004372_1_2940599_2938992 | -

Genes: NZ_CP004372_1_2685400_2683952, NZ_CP004372_1_2940575_2938971, NZ_CP004372_1_2879060_2880931, NZ_CP004372_1_2940599_2938992